Cardiolipin Biosynthesis CL(14:0/14:0/20:3(11Z,14Z,17Z)/20:2(11Z,14Z)) (SMP0273431)

Organism: Mus musculus
Category: Metabolite Pathway / Metabolic

Description
Cardiolipin (CL) is an important component of the inner mitochondrial membrane where it constitutes about 20% of the total lipid composition. It is essential for the optimal function of numerous enzymes that are involved in mitochondrial energy metabolism (Wikipedia). Cardiolipin biosynthesis occurs mainly in the mitochondria, but there also exists an alternative synthesis route for CDP-diacylglycerol that takes place in the endoplasmic reticulum. This second route may supplement this pathway. All membrane-localized enzymes are coloured dark green in the image. First, dihydroxyacetone phosphate (or glycerone phosphate) from glycolysis is used by the cytosolic enzyme glycerol-3-phosphate dehydrogenase [NAD(+)] to synthesize sn-glycerol 3-phosphate. Second, the mitochondrial outer membrane enzyme glycerol-3-phosphate acyltransferase esterifies an acyl-group to the sn-1 position of sn-glycerol 3-phosphate to form 1-acyl-sn-glycerol 3-phosphate (lysophosphatidic acid or LPA). Third, the enzyme 1-acyl-sn-glycerol-3-phosphate acyltransferase converts LPA into phosphatidic acid (PA or 1,2-diacyl-sn-glycerol 3-phosphate) by esterifying an acyl-group to the sn-2 position of the glycerol backbone. PA is then transferred to the inner mitochondrial membrane to continue cardiolipin synthesis. Fourth, magnesium-dependent phosphatidate cytidylyltransferase catalyzes the conversion of PA into CDP-diacylglycerol. Fifth, CDP-diacylglycerol--glycerol-3-phosphate 3-phosphatidyltransferase synthesizes phosphatidylglycerophosphate (PGP). Sixth, phosphatidylglycerophosphatase and protein-tyrosine phosphatase dephosphorylates PGP to form phosphatidylglycerol (PG). Last, cardiolipin synthase catalyzes the synthesis of cardiolipin by transferring a phosphatidyl group from a second CDP-diacylglycerol to PG. It requires a divalent metal cation cofactor.

Reactions among these elements
1. Dihydroxyacetone phosphate + NADH => Glycerol 3-phosphate + NAD; enzyme: Glycerol-3-phosphate dehydrogenase [NAD(+)], cytoplasmic (Gpd1)
2. CDP-DG(14:0/14:0) + Glycerol 3-phosphate => PGP(14:0/14:0) + Cytidine monophosphate; enzyme: CDP-diacylglycerol--glycerol-3-phosphate 3-phosphatidyltransferase, mitochondrial
3. Tetradecanoyl-CoA  + Glycerol 3-phosphate => Coenzyme A + LysoPA(14:0/0:0); enzyme: Glycerol-3-phosphate acyltransferase (Gpam), glycerol-3-phosphate acyltransferase
4. LysoPA(14:0/0:0) + Tetradecanoyl-CoA  => Coenzyme A + PA(14:0/14:0); enzyme: 1-Acyl-sn-glycerol-3-phosphate acyltransferase epsilon

Proteins
Glycerol-3-phosphate dehydrogenase [NAD(+)], cytoplasmic (Gpd1, P13707); Glycerol-3-phosphate dehydrogenase [NAD(+)], cytoplasmic (Gpd1, Q5DTS5); 1-Acyl-sn-glycerol-3-phosphate acyltransferase epsilon (Agpat5, Q9D1E8); 1-acyl-sn-glycerol-3-phosphate acyltransferase epsilon (Agpat5, Q8CGN6); Phosphatidate cytidylyltransferase 2 (Cds2, Q99L43); Phosphatidate cytidylyltransferase 2 (Cds2, Q6NSU1); CDP-diacylglycerol--glycerol-3-phosphate 3-phosphatidyltransferase, mitochondrial (Pgs1, Q8BHF7); CDP-diacylglycerol--glycerol-3-phosphate 3-phosphatidyltransferase, mitochondrial (Pgs1, Q8R4R7); Phosphatidylglycerophosphatase and protein-tyrosine phosphatase 1 (Ptpmt1, Q66GT5); Phosphatidylglycerophosphatase and protein-tyrosine phosphatase 1 (Ptpmt1, Q9D622); Glycerol-3-phosphate acyltransferase; Cardiolipin synthase

Genes in the diagram
Gpam, Crls1

Metabolites
CDP-DG(14:0/14:0); Coenzyme A; Cytidine monophosphate; Cytidine triphosphate; Dihydroxyacetone phosphate; Glycerol 3-phosphate; Hydrogen Ion; LysoPA(14:0/0:0); NAD; NADH; PA(14:0/14:0); PG(16:0/16:0); PGP(14:0/14:0); Phosphate; Pyrophosphate; Tetradecanoyl-CoA ; Water

References
PMID 3027100, PMID 3755721, PMID 3015943, PMID 1721057, PMID 16682971, PMID 16141072